Organism: Rattus norvegicus
Category: Metabolite Pathway / Metabolic
Propagated by homology from SMP0017585

## Description
A triglyceride (TG, triacylglycerol, TAG, or triacylglyceride) is an ester derived from glycerol and three fatty acids. Triglycerides are the main constituents of body fat in humans and other animals, as well as vegetable fat. They are also present in the blood to enable the bidirectional transference of adipose fat and blood glucose from the liver, and are a major component of human skin oils. (Wikipedia) De novo biosynthesis of triglycerides is also known as the phosphatidic acid pathway, and it is mainly associated with the liver and adipose tissue. All membrane-localized enzymes are coloured dark green in the image. First, dihydroxyacetone phosphate (or glycerone phosphate) from glycolysis is used by the cytosolic enzyme glycerol-3-phosphate dehydrogenase [NAD(+)] to synthesize sn-glycerol 3-phosphate. Second, the mitochondrial outer membrane enzyme glycerol-3-phosphate acyltransferase esterifies an acyl-group to the sn-1 position of sn-glycerol 3-phosphate to form 1-acyl-sn-glycerol 3-phosphate (lysophosphatidic acid or LPA). The next three steps are localized to the endoplasmic reticulum membrane. The enzyme 1-acyl-sn-glycerol-3-phosphate acyltransferase converts LPA into phosphatidic acid (1,2-diacyl-sn-glycerol 3-phosphate) by esterifying an acyl-group to the sn-2 position of the glycerol backbone. Next, magnesium-dependent phosphatidate phosphatase catalyzes the conversion of phosphatidic acid into diacylglycerol. Last, the enzyme diacylglycerol O-acyltransferase synthesizes triacylglycerol from diacylglycerol and a fatty acyl-CoA.

## Reactions among these elements
1. Dihydroxyacetone phosphate + NADH => Glycerol 3-phosphate + NAD; enzyme: Glycerol-3-phosphate dehydrogenase [NAD(+)], cytoplasmic
2. Pentadecanoyl-CoA + Glycerol 3-phosphate => Coenzyme A + LysoPA(15:0/0:0); enzyme: Glycerol-3-phosphate acyltransferase (Gpat2), glycerol-3-phosphate acyltransferase
3. LysoPA(15:0/0:0) + Clupanodonoyl-CoA => Coenzyme A + PA(15:0/22:5(7Z,10Z,13Z,16Z,19Z)); enzyme: 1-Acyl-sn-glycerol-3-phosphate acyltransferase
4. PA(15:0/22:5(7Z,10Z,13Z,16Z,19Z)) + Water => DG(15:0/22:5(7Z,10Z,13Z,16Z,19Z)/0:0) + Phosphate; enzyme: Phosphatidate phosphatase
5. DG(15:0/22:5(7Z,10Z,13Z,16Z,19Z)/0:0) + Eicosapentaenoyl-CoA => TG(15:0/22:5(7Z,10Z,13Z,16Z,19Z)/20:5(5Z,8Z,11Z,14Z,17Z)) + Coenzyme A; enzyme: Diacylglycerol O-acyltransferase

## Proteins
Glycerol-3-phosphate dehydrogenase [NAD(+)], cytoplasmic (Gpd1, Q5I0F4)

## Metabolites
Clupanodonoyl-CoA; Coenzyme A; DG(15:0/22:5(7Z,10Z,13Z,16Z,19Z)/0:0); Dihydroxyacetone phosphate; Eicosapentaenoyl-CoA; Glycerol 3-phosphate; Hydrogen Ion; LysoPA(15:0/0:0); NAD; NADH; PA(15:0/22:5(7Z,10Z,13Z,16Z,19Z)); Pentadecanoyl-CoA; Phosphate; TG(15:0/22:5(7Z,10Z,13Z,16Z,19Z)/20:5(5Z,8Z,11Z,14Z,17Z)); Water

## References
PMID 15057822, PMID 22673903

Pathway: De Novo Triacylglycerol Biosynthesis TG(15:0/22:5(7Z,10Z,13Z,16Z,19Z)/20:5(5Z,8Z,11Z,14Z,17Z)) (SMP0168059)